AGORA2 Yersinia enterocolitica subsp palearctica YE 149: Folate metabolism
Organism: Yersinia enterocolitica subsp palearctica YE 149
30 reactions and 34 genes.

1. 4-amino-4-deoxychorismate synthase, EC 2.6.1.85
   chorismate + L-glutamine → 4-amino-4-deoxychorismate + L-glutamate  (cytosol)
   Genes: 1329365.3.3231_21.peg or 1329365.3.650_22.peg

2. 4-aminobenzoate synthase, EC 4.1.3.38
   4-amino-4-deoxychorismate → 4-Aminobenzoate + proton + Pyruvate  (cytosol)
   Genes: 1329365.3.541.peg

3. dihydropteroate synthase, EC 2.5.1.15
   2-Amino-4-hydroxy-6-hydroxymethyl-7,8-dihydropteridine + 4-Aminobenzoate → Dihydropteroate + Water  (cytosol)
   Genes: (WP_005156282.1 or YE149_RS03630) or WP_005159903.1

4. dihydrofolate synthase, EC 6.3.2.12
   ATP + Dihydropteroate + L-glutamate → ADP + 7,8-Dihydrofolate + proton + hydrogenphosphate  (cytosol)
   Genes: 1329365.3.183_11_19.peg

5. dihydrofolate reductase, EC 1.5.1.3
   7,8-Dihydrofolate + Nicotinamide adenine dinucleotide phosphate ⇌ Folate + Nicotinamide adenine dinucleotide phosphate - reduced  (cytosol)
   Genes: YE149_RS02730 or WP_005159247.1 or WP_005156972.1

6. Dihydrofolate Reductase, EC 1.5.1.3
   7,8-Dihydrofolate + proton + Nicotinamide adenine dinucleotide phosphate - reduced ⇌ Nicotinamide adenine dinucleotide phosphate + 5,6,7,8-Tetrahydrofolate  (cytosol)
   Genes: 1329365.3.3846_12.peg

7. 5-Formyltetrahydrofolate:L-glutamate N-formiminotransferase
   5-formyltetrahydrofolate(2-) + L-glutamate ⇌ proton + N-Formyl-L-glutamate + 5,6,7,8-Tetrahydrofolate  (cytosol)
   Genes: WP_005166397.1 or YE149_RS05335

8. TetrahydrofolateL-glutamate gamma-ligase (ADP-forming), EC 6.3.2.17
   ATP + L-glutamate + 5,6,7,8-Tetrahydrofolate → ADP + proton + hydrogenphosphate + Tetrahydrofolyl-[Glu](2)  (cytosol)
   Genes: 1329365.3.183_11_19.peg

9. Formate-Tetrahydrofolate Ligase, EC 6.3.2.17
   ATP + Formate + 5,6,7,8-Tetrahydrofolate → 10-Formyltetrahydrofolate + ADP + hydrogenphosphate  (cytosol)
   Genes: YE149_RS15745 or WP_005164795.1

10. Folylpolyglutamate Synthetase (10Fthf), EC 6.3.2.17
   10-Formyltetrahydrofolate + ATP + 4 L-glutamate → 10-formyltetrahydrofolate-[Glu](5) + ADP + 3 Water + proton + hydrogenphosphate  (cytosol)
   Genes: YE149_RS19555 and YE149_RS19555

11. formyltetrahydrofolate deformylase, EC 3.5.1.10
   10-Formyltetrahydrofolate + Water → Formate + proton + 5,6,7,8-Tetrahydrofolate  (cytosol)
   Genes: YE149_RS15355 or WP_005166151.1

12. Glutamate formiminotransferase (EC 2.1.2.5) @ Glutamate formyltransferase
   5-Formiminotetrahydrofolate + L-glutamate ⇌ N-Formimidoyl-L-glutamate + proton + 5,6,7,8-Tetrahydrofolate  (cytosol)
   Genes: YE149_RS05335 or WP_005166397.1

13. Glycine Cleavage System, EC 2.1.2.10
   Glycine + Nicotinamide adenine dinucleotide + 5,6,7,8-Tetrahydrofolate → Carbon dioxide + 5,10-Methylenetetrahydrofolate + Nicotinamide adenine dinucleotide - reduced + Ammonium  (cytosol)
   Genes: WP_005158525.1 or (WP_005162140.1 or YE149_RS00450)

14. methylenetetrahydrofolate reductase NADPH2, EC 1.5.1.20
   5-Methyltetrahydrofolate + Nicotinamide adenine dinucleotide phosphate ⇌ 2 proton + 5,10-Methylenetetrahydrofolate + Nicotinamide adenine dinucleotide phosphate - reduced  (cytosol)
   Genes: YE149_RS07700 or WP_005163851.1

15. Methylenetetrahydrofolate Dehydrogenase (NADP), EC 1.5.1.5
   5,10-Methylenetetrahydrofolate + Nicotinamide adenine dinucleotide phosphate ⇌ 5,10-Methenyltetrahydrofolate + Nicotinamide adenine dinucleotide phosphate - reduced  (cytosol)
   Genes: YE149_RS11530 and YE149_RS11530

16. aminomethyltransferase
   5-formyltetrahydrofolate(2-) + proton ⇌ Water + 5,10-Methenyltetrahydrofolate  (cytosol)
   Genes: YE149_RS00450 or WP_005162140.1

17. Methenyltetrahydrofolate Cyclohydrolase, EC 3.5.4.9
   Water + 5,10-Methenyltetrahydrofolate ⇌ 10-Formyltetrahydrofolate + proton  (cytosol)
   Genes: (YE149_RS15745 or WP_005164795.1) or (YE149_RS11530 and YE149_RS11530)

18. rxn03005
   N2-Formyl-N1-(5-phospho-D-ribosyl)glycinamide + 2 proton + 5,6,7,8-Tetrahydrofolate ⇌ N1-(5-Phospho-D-ribosyl)glycinamide + Water + 5,10-Methenyltetrahydrofolate  (cytosol)
   Genes: YE149_RS00450 or WP_005162140.1

19. dihydropteroate synthase, EC 2.5.1.15
   2-Amino-4-hydroxy-6-hydroxymethyl-7,8-dihydropteridine diphosphate + 4-Aminobenzoate → Dihydropteroate + Diphosphate  (cytosol)
   Genes: 1329365.3.3647.peg

20. alkaline phosphatase (Dihydroneopterin), EC 3.1.3.1
   7,8-dihydroneopterin 3-triphosphate(4-) + 3 Water → Dihydroneopterin + 2 proton + 3 hydrogenphosphate  (cytosol)
   Genes: WP_005160894.1 or YE149_RS19505 or YE149_RS16215

21. dihydroneopterin aldolase, EC 4.1.2.25
   Dihydroneopterin → 2-Amino-4-hydroxy-6-hydroxymethyl-7,8-dihydropteridine + glycolaldehyde  (cytosol)
   Genes: 1329365.3.2494_7.peg

22. 2-amino-4-hydroxy-6-hydroxymethyldihydropteridine diphosphokinase, EC 2.7.6.3
   2-Amino-4-hydroxy-6-hydroxymethyl-7,8-dihydropteridine + ATP → 2-Amino-4-hydroxy-6-hydroxymethyl-7,8-dihydropteridine diphosphate + AMP + proton  (cytosol)
   Genes: 1329365.3.3944.peg

23. Meso-diaminopimelate D-dehydrogenase, EC 1.4.1.16
   meso-2,6-Diaminoheptanedioate + Water + Nicotinamide adenine dinucleotide phosphate ⇌ proton + L-2-Amino-6-oxopimelate + Nicotinamide adenine dinucleotide phosphate - reduced + Ammonium  (cytosol)
   Genes: 1329365.3.4046.peg

24. Dihydroneopterin triphosphate pyrophosphatase, EC 3.6.1.-
   7,8-dihydroneopterin 3-triphosphate(4-) + Water → Dihydroneopterin monophosphate + proton + Diphosphate  (cytosol)

25. Dihydroneopterin monophosphate dephosphorylase, EC 3.6.1.-
   Dihydroneopterin monophosphate + Water → Dihydroneopterin + hydrogenphosphate  (cytosol)

26. 5-Formethyltetrahydrofolate Cyclo-Ligase, EC 6.3.3.2
   5-formyltetrahydrofolate(2-) + ATP → ADP + 5,10-Methenyltetrahydrofolate + hydrogenphosphate  (cytosol)
   Genes: WP_005164106.1 or YE149_RS02165

27. GTP 7, 8-8, 9-Dihydrolase, EC 3.5.4.16
   GTP + Water → Formamidopyrimidine nucleoside triphosphate  (cytosol)
   Genes: YE149_RS12695

28. Formamidopyrimidine Nucleoside Triphosphate 7, 8-8, 9-Dihydrolase, EC 3.5.4.16
   Formamidopyrimidine nucleoside triphosphate + Water → 2,5-Diaminopyrimidine nucleoside triphosphate + Formate + proton  (cytosol)
   Genes: YE149_RS12695

29. GTP 7, 8-8, 9-Dihydrolase, EC 3.5.4.16
   2,5-Diaminopyrimidine nucleoside triphosphate → 2,5-Diamino-6-(5-triphosphoryl-3,4-trihydroxy-2-oxopentyl)- amino-4-oxopyrimidine  (cytosol)
   Genes: YE149_RS12695

30. 2-Amino-4-Hydroxy-6- (Erythro-1, 2, 3-Trihydroxypropyl) Dihydropteridine Triphosphate 7, 8-8, 9-Dihydrolase, EC 3.5.4.16
   7,8-dihydroneopterin 3-triphosphate(4-) + Water → 2,5-Diamino-6-(5-triphosphoryl-3,4-trihydroxy-2-oxopentyl)- amino-4-oxopyrimidine  (cytosol)
   Genes: YE149_RS12695

Genes: WP_005166397.1, YE149_RS05335, 1329365.3.541.peg, 1329365.3.3231_21.peg, 1329365.3.650_22.peg, WP_005160894.1, YE149_RS19505, YE149_RS16215, 1329365.3.4046.peg, YE149_RS02730, WP_005159247.1, WP_005156972.1, 1329365.3.3846_12.peg, 1329365.3.183_11_19.peg, 1329365.3.2494_7.peg, WP_005156282.1, YE149_RS03630, WP_005159903.1, 1329365.3.3647.peg, YE149_RS00450, WP_005162140.1, YE149_RS19555, WP_005164106.1, YE149_RS02165, YE149_RS15355, WP_005166151.1, YE149_RS15745, WP_005164795.1, WP_005158525.1, 1329365.3.3944.peg, YE149_RS07700, WP_005163851.1, YE149_RS11530, YE149_RS12695